A KEGG organism pathway
Organism: Xanthomonas hortorum (Prokaryotes > Bacteria > other Gammaproteobacteria > Xanthomonas)
The steps and any description are KEGG's general ones. This genome's genes are matched to them by orthology.

[Interactions and regulation (reference wiring, genes placed by orthology)]
- XJ27_11045 [MMAB] activates Cob(II)alamin by binding.

[Genes]
- XJ27_11045: ATP:cob(I)alamin adenosyltransferase [K00798; EC 2.5.1.17]
- XJ27_01125: methionine synthase [K00548; EC 2.1.1.13]
- XJ27_01130: 5-methyltetrahydrofolate--homocysteine methyltransferase [K00548; EC 2.1.1.13]

The pathway described above: Cobalamin transport and metabolism - Xanthomonas hortorum
KEGG pathway xhr04980
Class: Organismal Systems > Digestive system
